Pathway: Microbial metabolism in diverse environments - Pyrenophora teres (part 2 of 2)
KEGG pathway pte01120
Organism: Pyrenophora teres (Eukaryotes > Fungi > Ascomycetes > Dothideomycetes)
Genes are placed on KEGG's reference pathway by orthology. The organism may not use every step.

Further reactions
* Isocitrate <=> Glyoxylate. Isocitrate <=> Succinate + Glyoxylate (R00479, EC 4.1.3.1). Catalysed by isocitrate/methylisocitrate lyase: PTT_06660, PTT_15242.
* Isocitrate <=> 2-Oxoglutarate. Isocitrate + NAD+ <=> 2-Oxoglutarate + CO2 + NADH + H+ (R00709, EC 1.1.1.41). Catalysed by isocitrate dehydrogenase (NAD+): PTT_16305, PTT_19621.
* 3-Phospho-D-glycerate <=> 3-Phosphonooxypyruvate. 3-Phospho-D-glycerate + NAD+ <=> 3-Phosphonooxypyruvate + NADH + H+ (R01513, EC 1.1.1.95). Catalysed by D-3-phosphoglycerate dehydrogenase / 2-oxoglutarate reductase: PTT_17253, PTT_19469.
* D-Fructose 6-phosphate <=> D-Erythrose 4-phosphate. D-Fructose 6-phosphate + Orthophosphate <=> Acetyl phosphate + D-Erythrose 4-phosphate + H2O (R00761, EC 4.1.2.22). Catalysed by xylulose-5-phosphate/fructose-6-phosphate phosphoketolase: PTT_11183.
* D-Ribose 5-phosphate <=> 5-Phospho-alpha-D-ribose 1-diphosphate. ATP + D-Ribose 5-phosphate <=> AMP + 5-Phospho-alpha-D-ribose 1-diphosphate (R01049, EC 2.7.6.1). Catalysed by ribose-phosphate pyrophosphokinase: PTT_06659, PTT_10958, PTT_19418.
* L-Pipecolate <=> (S)-2,3,4,5-Tetrahydropyridine-2-carboxylate. L-Pipecolate + Oxygen <=> (S)-2,3,4,5-Tetrahydropyridine-2-carboxylate + Hydrogen peroxide (R02204, EC 1.5.3.7). Catalysed by sarcosine oxidase / L-pipecolate oxidase: PTT_06549, PTT_06553, PTT_11453, PTT_19345.
* Hydrogen sulfide + O-Acetyl-L-serine <=> Acetate + L-Cysteine. O-Acetyl-L-serine + Hydrogen sulfide <=> L-Cysteine + Acetate (R00897, EC 2.5.1.47). Catalysed by cysteine synthase: PTT_10051, PTT_15108; O-acetylhomoserine/O-acetylserine sulfhydrylase: PTT_19847.
* L-Serine <=> 5,10-Methylenetetrahydromethanopterin. L-Serine + 5,6,7,8-Tetrahydromethanopterin <=> 5,10-Methylenetetrahydromethanopterin + Glycine + H2O (R09099, EC 2.1.2.1). Catalysed by glycine hydroxymethyltransferase: PTT_16353, PTT_16479.
* 2-Phospho-D-glycerate <=> 3-Phospho-D-glycerate (R01518, EC 5.4.2.12). Catalysed by 2,3-bisphosphoglycerate-independent phosphoglycerate mutase: PTT_09083.
* alpha-D-Glucose 6-phosphate <=> beta-D-Fructose 6-phosphate (R02740, EC 5.3.1.9). Catalysed by glucose-6-phosphate isomerase: PTT_15540.
* Phenylacetic acid <=> 2-Hydroxyphenylacetate. Phenylacetic acid + [Reduced NADPH---hemoprotein reductase] + Oxygen <=> 2-Hydroxyphenylacetate + [Oxidized NADPH---hemoprotein reductase] + H2O (R05487, EC 1.14.14.54). Catalysed by phenylacetate 2-hydroxylase: PTT_06566, PTT_19143.
* Homogentisate <=> 4-Maleylacetoacetate. Homogentisate + Oxygen <=> 4-Maleylacetoacetate (R02519, EC 1.13.11.5). Catalysed by homogentisate 1,2-dioxygenase: PTT_06607, PTT_17327, PTT_19145.
* 3-Fumarylpyruvate <=> Fumarate + Pyruvate. 3-Fumarylpyruvate + H2O <=> Fumarate + Pyruvate (R01085, EC 3.7.1.5). Catalysed by acylpyruvate hydrolase: PTT_19727.
* Benzoate <=> 4-Hydroxybenzoate. Benzoate + [Reduced NADPH---hemoprotein reductase] + Oxygen <=> 4-Hydroxybenzoate + [Oxidized NADPH---hemoprotein reductase] + H2O (R01295, EC 1.14.14.92). Catalysed by benzoate 4-monooxygenase: PTT_11926.
* 4-Hydroxybenzoate <=> Phenol. 4-Hydroxybenzoate <=> Phenol + CO2 (R01238, EC 4.1.1.61). Catalysed by flavin prenyltransferase: PTT_20195.
* Phenol <=> Catechol. Phenol + Oxygen + NADPH + H+ <=> Catechol + NADP+ + H2O (R00815, EC 1.14.13.7). Catalysed by phenol 2-monooxygenase (NADPH): PTT_06930, PTT_08788, PTT_10340, PTT_19842.
* Formate <=> CO2. Formate + NAD+ <=> H+ + CO2 + NADH (R00519, EC 1.17.1.9). Catalysed by formate dehydrogenase: PTT_16560.
* Formaldehyde <=> S-(Hydroxymethyl)glutathione. Glutathione + Formaldehyde <=> S-(Hydroxymethyl)glutathione (R06982, EC 4.4.1.22). Catalysed by S-(hydroxymethyl)glutathione synthase: PTT_17259.
* S-(Hydroxymethyl)glutathione <=> S-Formylglutathione. S-(Hydroxymethyl)glutathione + NAD+ <=> S-Formylglutathione + NADH + H+ (R06983, EC 1.1.1.284). Catalysed by S-(hydroxymethyl)glutathione dehydrogenase / alcohol dehydrogenase: PTT_05481.
* S-Formylglutathione <=> Formate. S-Formylglutathione + H2O <=> Formate + Glutathione (R00527, EC 3.1.2.12). Catalysed by S-formylglutathione hydrolase: PTT_11420.
* 5-Methyltetrahydrofolate <=> 5,10-Methylenetetrahydrofolate. 5-Methyltetrahydrofolate + NADP+ <=> 5,10-Methylenetetrahydrofolate + NADPH + H+ (R01224, EC 1.5.1.53). Catalysed by methylenetetrahydrofolate reductase (NADPH): PTT_09481, PTT_18113.
* 3-Cresol <=> 2,3-Dihydroxytoluene. 3-Cresol + Oxygen + NADPH + H+ <=> 2,3-Dihydroxytoluene + NADP+ + H2O (R03566, EC 1.14.13.7). Catalysed by phenol 2-monooxygenase (NADPH): PTT_06930, PTT_08788, PTT_10340, PTT_19842.
* D-Gluconic acid <=> 6-Phospho-D-gluconate. ATP + D-Gluconic acid <=> ADP + 6-Phospho-D-gluconate (R01737, EC 2.7.1.12). Catalysed by gluconokinase: PTT_08936.
* 2-Dehydro-3-deoxy-D-gluconate <=> (4S)-4,6-Dihydroxy-2,5-dioxohexanoate. 2-Dehydro-3-deoxy-D-gluconate + NAD+ <=> (4S)-4,6-Dihydroxy-2,5-dioxohexanoate + NADH + H+ (R01542, EC 1.1.1.127). Catalysed by 2-dehydro-3-deoxy-D-gluconate 5-dehydrogenase: PTT_19220.
* Xanthine <=> Urate. Xanthine + NAD+ + H2O <=> Urate + NADH + H+ (R02103, EC 1.17.1.4). Catalysed by xanthine dehydrogenase/oxidase: PTT_04424, PTT_07497.
* Urate <=> 5-Hydroxyisourate. Urate + Oxygen + H2O <=> 5-Hydroxyisourate + Hydrogen peroxide (R02106, EC 1.7.3.3). Catalysed by urate oxidase: PTT_12595.
* 5-Hydroxyisourate <=> 5-Hydroxy-2-oxo-4-ureido-2,5-dihydro-1H-imidazole-5-carboxylate. 5-Hydroxyisourate + H2O <=> 5-Hydroxy-2-oxo-4-ureido-2,5-dihydro-1H-imidazole-5-carboxylate (R06601, EC 3.5.2.17). Catalysed by 5-hydroxyisourate hydrolase: PTT_11562.
* (S)-Allantoin <=> Allantoate. (S)-Allantoin + H2O <=> Allantoate (R02425, EC 3.5.2.5). Catalysed by allantoinase: PTT_07249.
* Allantoate <=> (S)-Ureidoglycolate + Urea. Allantoate + H2O <=> (S)-Ureidoglycolate + Urea (R02422, EC 3.5.3.4). Catalysed by allantoicase: PTT_08078.
* Urea <=> Cyanamide. Urea <=> Cyanamide + H2O (R00778, EC 4.2.1.69). Catalysed by cyanamide hydratase: PTT_06945.
* Urea <=> HCO3- + Ammonia. Urea + 2 H2O <=> HCO3- + 2 Ammonia (R13420, EC 3.5.1.5). Catalysed by urease: PTT_17821.
* Ammonia <=> L-Glutamine. ATP + L-Glutamate + Ammonia <=> ADP + Orthophosphate + L-Glutamine (R00253, EC 6.3.1.2). Catalysed by glutamine synthetase: PTT_01993, PTT_08242.
* 1,3,7-Trimethyluric acid <=> 3,6,8-Trimethylallantoin. 1,3,7-Trimethyluric acid + Oxygen + 2 H2O <=> 3,6,8-Trimethylallantoin + CO2 + Hydrogen peroxide (R07981, EC 1.7.3.3). Catalysed by urate oxidase: PTT_12595.
* Acrylic acid <=> Acrylamide. Acrylic acid + Ammonia <=> Acrylamide + H2O (R05551, EC 3.5.1.4). Catalysed by amidase: PTT_01530, PTT_06758, PTT_06986, PTT_07494, PTT_10462, PTT_11326, PTT_12691, PTT_18352, PTT_19436, PTT_19753, PTT_19760, PTT_20250.
* Sulfate <=> Adenylyl sulfate. ADP + Sulfate <=> Orthophosphate + Adenylyl sulfate (R00530, EC 2.7.7.5). Catalysed by sulfate adenylyltransferase (ADP) / ATP adenylyltransferase: PTT_13719.
* 3'-Phosphoadenylyl sulfate <=> Adenylyl sulfate. 3'-Phosphoadenylyl sulfate + H2O <=> Adenylyl sulfate + Orthophosphate (R00508, EC 3.1.3.7). Catalysed by 3'(2'), 5'-bisphosphate nucleotidase: PTT_01318, PTT_10831.
* Sulfite <=> Sulfate. Sulfite + Oxygen + H2O <=> Sulfate + Hydrogen peroxide (R00533, EC 1.8.3.1). Catalysed by sulfite oxidase: PTT_03253, PTT_09644.
* O-Succinyl-L-homoserine + Hydrogen sulfide <=> L-Homocysteine + Succinate (R01288, EC 2.5.1.48). Catalysed by cystathionine gamma-synthase: PTT_17476.
* Hydrogen sulfide <=> S-Sulfanylglutathione. Hydrogen sulfide + Glutathione + Quinone <=> S-Sulfanylglutathione + Hydroquinone (R11929, EC 1.8.5.8). Catalysed by eukaryotic sulfide quinone oxidoreductase: PTT_02546, PTT_18870.
* Methanol <=> Formaldehyde. Methanol + Oxygen <=> Formaldehyde + Hydrogen peroxide (R00608, EC 1.1.3.13). Catalysed by alcohol oxidase: PTT_02545, PTT_15531.
* Thiosulfate <=> Sulfite. Thiosulfate + Cyanide ion <=> Sulfite + Thiocyanate (R01931, EC 2.8.1.1). Catalysed by thiosulfate/3-mercaptopyruvate sulfurtransferase: PTT_11720.
* D-Glucose 1-phosphate <=> UDP-glucose. UTP + D-Glucose 1-phosphate <=> Diphosphate + UDP-glucose (R00289, EC 2.7.7.9). Catalysed by UTP--glucose-1-phosphate uridylyltransferase: PTT_07784.
* O-Phospho-L-serine <=> L-Serine. O-Phospho-L-serine + H2O <=> L-Serine + Orthophosphate (R00582, EC 3.1.3.3). Catalysed by phosphoserine phosphatase: PTT_10100.
* Ethanol <=> Acetaldehyde. Ethanol + NADP+ <=> Acetaldehyde + NADPH + H+ (R00746, EC 1.1.1.2). Catalysed by alcohol dehydrogenase (NADP+): PTT_00183, PTT_03159, PTT_11113, PTT_13040, PTT_19796.
* Ethanol <=> Acetaldehyde. Ethanol + NAD+ <=> Acetaldehyde + NADH + H+ (R00754, EC 1.1.1.1). Catalysed by S-(hydroxymethyl)glutathione dehydrogenase / alcohol dehydrogenase: PTT_05481; alcohol dehydrogenase, propanol-preferring: PTT_05272, PTT_10213, PTT_15086, PTT_17745.
* D-Fructose <=> D-Fructose 1-phosphate. ATP + D-Fructose <=> ADP + D-Fructose 1-phosphate (R00866, EC 2.7.1.3). Catalysed by ketohexokinase: PTT_11946.
* D-Fructose 1-phosphate <=> Glycerone phosphate. D-Fructose 1-phosphate <=> Glycerone phosphate + D-Glyceraldehyde (R02568, EC 4.1.2.13). Catalysed by fructose-bisphosphate aldolase, class II: PTT_07562, PTT_12279, PTT_13327.
* alpha-D-Glucose <=> beta-D-Glucose (R01602, EC 5.1.3.3). Catalysed by aldose 1-epimerase: PTT_08771, PTT_16340, PTT_18604.
* D-Glucono-1,5-lactone <=> D-Gluconic acid. D-Glucono-1,5-lactone + H2O <=> D-Gluconic acid (R01519, EC 3.1.1.17). Catalysed by gluconolactonase: PTT_07298, PTT_09334, PTT_18952.
* beta-D-Glucose <=> beta-D-Glucose 6-phosphate. ATP + beta-D-Glucose <=> ADP + beta-D-Glucose 6-phosphate (R01600, EC 2.7.1.1). Catalysed by hexokinase: PTT_00408, PTT_04454, PTT_09776, PTT_18777.
* alpha-D-Glucose <=> alpha-D-Glucose 6-phosphate. ATP + alpha-D-Glucose <=> ADP + alpha-D-Glucose 6-phosphate (R01786, EC 2.7.1.1). Catalysed by hexokinase: PTT_00408, PTT_04454, PTT_09776, PTT_18777.
* D-Glucose 1-phosphate <=> alpha-D-Glucose 6-phosphate (R00959, EC 5.4.2.2). Catalysed by phosphoglucomutase: PTT_11185, PTT_11268.
* myo-Inositol <=> 2,4,6/3,5-Pentahydroxycyclohexanone. myo-Inositol + NAD+ <=> 2,4,6/3,5-Pentahydroxycyclohexanone + NADH + H+ (R01183, EC 1.1.1.18). Catalysed by myo-inositol 2-dehydrogenase / D-chiro-inositol 1-dehydrogenase: PTT_19222.
* Benzoyl phosphate <=> Benzoate. Benzoyl phosphate + H2O <=> Benzoate + Orthophosphate (R01421, EC 3.6.1.7). Catalysed by acylphosphatase: PTT_00613.
* Pyridoxine <=> Pyridoxal. Pyridoxine + NADP+ <=> Pyridoxal + NADPH + H+ (R01708, EC 1.1.1.65). Catalysed by pyridoxine 4-dehydrogenase: PTT_17163.
* Pyridoxamine <=> Pyridoxal. Pyridoxamine + H2O + Oxygen <=> Pyridoxal + Ammonia + Hydrogen peroxide (R01710, EC 1.4.3.5). Catalysed by pyridoxamine 5'-phosphate oxidase: PTT_17770, PTT_18485.
* Pyridoxine <=> Pyridoxal. Pyridoxine + Oxygen <=> Pyridoxal + Hydrogen peroxide (R01711, EC 1.4.3.5). Catalysed by pyridoxamine 5'-phosphate oxidase: PTT_17770, PTT_18485.
* L-Homoserine <=> O-Phospho-L-homoserine. ATP + L-Homoserine <=> ADP + O-Phospho-L-homoserine (R01771, EC 2.7.1.39). Catalysed by homoserine kinase: PTT_14058.
* O-Phospho-L-homoserine <=> L-Threonine. O-Phospho-L-homoserine + H2O <=> L-Threonine + Orthophosphate (R01466, EC 4.2.3.1). Catalysed by threonine synthase: PTT_19137.
* L-Threonine <=> Glycine. L-Threonine <=> Glycine + Acetaldehyde (R00751, EC 4.1.2.48). Catalysed by threonine aldolase: PTT_07482, PTT_09245.
* L-Homoserine <=> L-Aspartate 4-semialdehyde. L-Homoserine + NAD+ <=> L-Aspartate 4-semialdehyde + NADH + H+ (R01773, EC 1.1.1.3). Catalysed by homoserine dehydrogenase: PTT_11276.
* L-Homoserine <=> L-Aspartate 4-semialdehyde. L-Homoserine + NADP+ <=> L-Aspartate 4-semialdehyde + NADPH + H+ (R01775, EC 1.1.1.3). Catalysed by homoserine dehydrogenase: PTT_11276.
* L-Homoserine <=> O-Succinyl-L-homoserine. Succinyl-CoA + L-Homoserine <=> CoA + O-Succinyl-L-homoserine (R01777, EC 2.3.1.46). Catalysed by homoserine O-acetyltransferase/O-succinyltransferase: PTT_06902.
* Pectin <=> Pectate. Pectin + n H2O <=> n Methanol + Pectate (R02362, EC 3.1.1.11). Catalysed by pectinesterase: PTT_14308.
* Pectate <=> Digalacturonate. Pectate + H2O <=> Digalacturonate + Pectate (R02360, EC 3.2.1.15). Catalysed by polygalacturonase: PTT_08428, PTT_14315, PTT_19184.
* Digalacturonate <=> D-Galacturonate. Digalacturonate + H2O <=> 2 D-Galacturonate (R07413, EC 3.2.1.67). Catalysed by galacturan 1,4-alpha-galacturonidase: PTT_08570.
* Pectate <=> 4-(4-Deoxy-alpha-D-gluc-4-enuronosyl)-D-galacturonate. Pectate <=> 4-(4-Deoxy-alpha-D-gluc-4-enuronosyl)-D-galacturonate + Pectate (R02361, EC 4.2.2.2). Catalysed by pectate lyase: PTT_03468, PTT_07516, PTT_16827.
* (S)-Lactate <=> Pyruvate. (S)-Lactate + NAD+ <=> Pyruvate + NADH + H+ (R00703, EC 1.1.1.27). Catalysed by L-lactate dehydrogenase: PTT_03427.
* L-Rhamnofuranose <=> L-Rhamnono-1,4-lactone. L-Rhamnofuranose + NAD+ <=> L-Rhamnono-1,4-lactone + NADH + H+ (R03942, EC 1.1.1.173). Catalysed by L-rhamnose 1-dehydrogenase: PTT_09742.
* L-Rhamnono-1,4-lactone <=> L-Rhamnonate. L-Rhamnono-1,4-lactone + H2O <=> L-Rhamnonate (R03772, EC 3.1.1.65). Catalysed by L-rhamnono-1,4-lactonase: PTT_00639.
* L-Rhamnonate <=> 2-Dehydro-3-deoxy-L-rhamnonate. L-Rhamnonate <=> 2-Dehydro-3-deoxy-L-rhamnonate + H2O (R03774, EC 4.2.1.90). Catalysed by L-rhamnonate dehydratase: PTT_15552.
* 2-Dehydro-3-deoxy-L-rhamnonate <=> (S)-Lactaldehyde. 2-Dehydro-3-deoxy-L-rhamnonate <=> (S)-Lactaldehyde + Pyruvate (R02261, EC 4.1.2.53). Catalysed by 2-keto-3-deoxy-L-rhamnonate aldolase: PTT_14653.
* 3-Hydroxyphenylacetate <=> Homogentisate. 3-Hydroxyphenylacetate + Oxygen + NADPH + H+ <=> Homogentisate + NADP+ + H2O (R02517, EC 1.14.13.63). Catalysed by 3-hydroxyphenylacetate 6-hydroxylase: PTT_06974.
* epsilon-Caprolactone <=> 6-Hydroxyhexanoic acid. epsilon-Caprolactone + H2O <=> 6-Hydroxyhexanoic acid (R03751, EC 3.1.1.17). Catalysed by gluconolactonase: PTT_07298, PTT_09334, PTT_18952.
* 6-Hydroxyhexanoic acid <=> Adipate semialdehyde. 6-Hydroxyhexanoic acid + NADP+ <=> Adipate semialdehyde + NADPH + H+ (R05231, EC 1.1.1.2). Catalysed by alcohol dehydrogenase (NADP+): PTT_00183, PTT_03159, PTT_11113, PTT_13040, PTT_19796.
* 4-Nitrophenyl phosphate <=> 4-Nitrophenol. 4-Nitrophenyl phosphate + H2O <=> 4-Nitrophenol + Orthophosphate (R03024, EC 3.1.3.41). Catalysed by 4-nitrophenyl phosphatase: PTT_07559.
* 2-Carboxy-2,5-dihydro-5-oxofuran-2-acetate <=> 3-Carboxy-cis,cis-muconate (R03307, EC 5.5.1.2). Catalysed by 3-carboxy-cis,cis-muconate cycloisomerase: PTT_17326.
* 3-Carboxy-2,5-dihydro-5-oxofuran-2-acetate <=> 3-Carboxy-cis,cis-muconate (R03308, EC 5.5.1.5). Catalysed by carboxy-cis,cis-muconate cyclase: PTT_18720.
* 2-Carboxy-2,5-dihydro-5-oxofuran-2-acetate <=> 2-Oxo-2,3-dihydrofuran-5-acetate. 2-Carboxy-2,5-dihydro-5-oxofuran-2-acetate <=> 2-Oxo-2,3-dihydrofuran-5-acetate + CO2 (R03470, EC 4.1.1.44). Catalysed by 4-carboxymuconolactone decarboxylase: PTT_18755.
* D-Allose 6-phosphate <=> D-Allulose 6-phosphate (R09030, EC 5.3.1.6). Catalysed by ribose 5-phosphate isomerase B: PTT_19559.
* 3-Hydroxy-3-(4-methylpent-3-en-1-yl)glutaryl-CoA <=> 7-Methyl-3-oxo-6-octenoyl-CoA. 3-Hydroxy-3-(4-methylpent-3-en-1-yl)glutaryl-CoA <=> 7-Methyl-3-oxo-6-octenoyl-CoA + Acetate (R08090, EC 4.1.3.4). Catalysed by hydroxymethylglutaryl-CoA lyase: PTT_08653.
* O-Phospho-L-serine <=> 3-Phosphonooxypyruvate. O-Phospho-L-serine + 2-Oxoglutarate <=> 3-Phosphonooxypyruvate + L-Glutamate (R04173, EC 2.6.1.52). Catalysed by phosphoserine aminotransferase: PTT_19521.
* Protoanemonin <=> cis-Acetylacrylate. Protoanemonin + H2O <=> cis-Acetylacrylate (R05510, EC 3.1.1.45). Catalysed by carboxymethylenebutenolidase: PTT_11707.
* cis-4-Carboxymethylenebut-2-en-4-olide <=> 2-Maleylacetate. cis-4-Carboxymethylenebut-2-en-4-olide + H2O <=> 2-Maleylacetate (R03893, EC 3.1.1.45). Catalysed by carboxymethylenebutenolidase: PTT_11707.
* Parathion <=> Paraoxon. Parathion + [Reduced NADPH---hemoprotein reductase] + Oxygen <=> Paraoxon + [Oxidized NADPH---hemoprotein reductase] + Sulfur + H2O (R05259, EC 1.14.14.1). Catalysed by cytochrome P450 / NADPH-cytochrome P450 reductase: PTT_08649, PTT_14357.
* Chloroacetaldehyde <=> Chloroacetic acid. Chloroacetaldehyde + NAD+ + H2O <=> Chloroacetic acid + NADH + H+ (R05286, EC 1.2.1.3). Catalysed by aldehyde dehydrogenase (NAD+): PTT_01935, PTT_07535, PTT_13760, PTT_15834, PTT_19133, PTT_20217.
* Chloroacetic acid <=> Glycolate. Chloroacetic acid + H2O <=> Glycolate + Hydrochloric acid (R05287, EC 3.8.1.2). Catalysed by 2-haloacid dehalogenase: PTT_02695, PTT_14089, PTT_14865.
* trans-3-Chloro-2-propene-1-ol <=> trans-3-Chloroallyl aldehyde. trans-3-Chloro-2-propene-1-ol + NAD+ <=> trans-3-Chloroallyl aldehyde + NADH + H+ (R05233, EC 1.1.1.1). Catalysed by S-(hydroxymethyl)glutathione dehydrogenase / alcohol dehydrogenase: PTT_05481; alcohol dehydrogenase, propanol-preferring: PTT_05272, PTT_10213, PTT_15086, PTT_17745.
* trans-3-Chloroallyl aldehyde <=> trans-3-Chloroacrylic acid. trans-3-Chloroallyl aldehyde + H2O <=> trans-3-Chloroacrylic acid + 2 H+ (R05237, EC 1.2.1.3). Catalysed by aldehyde dehydrogenase (NAD+): PTT_01935, PTT_07535, PTT_13760, PTT_15834, PTT_19133, PTT_20217.
* cis-3-Chloro-2-propene-1-ol <=> cis-3-Chloroallyl aldehyde. cis-3-Chloro-2-propene-1-ol + NAD+ <=> cis-3-Chloroallyl aldehyde + NADH + H+ (R05234, EC 1.1.1.1). Catalysed by S-(hydroxymethyl)glutathione dehydrogenase / alcohol dehydrogenase: PTT_05481; alcohol dehydrogenase, propanol-preferring: PTT_05272, PTT_10213, PTT_15086, PTT_17745.
* cis-3-Chloroallyl aldehyde <=> cis-3-Chloroacrylic acid. cis-3-Chloroallyl aldehyde + H2O <=> cis-3-Chloroacrylic acid + 2 H+ (R05238, EC 1.2.1.3). Catalysed by aldehyde dehydrogenase (NAD+): PTT_01935, PTT_07535, PTT_13760, PTT_15834, PTT_19133, PTT_20217.
* 4-Chlorocatechol <=> 3-Chloro-cis,cis-muconate. 4-Chlorocatechol + Oxygen <=> 3-Chloro-cis,cis-muconate (R04258, EC 1.13.11.1). Catalysed by catechol 1,2-dioxygenase: PTT_12394, PTT_18719.
* cis-2-Chloro-4-carboxymethylenebut-2-en-1,4-olide <=> 2-Chloromaleylacetate. cis-2-Chloro-4-carboxymethylenebut-2-en-1,4-olide + H2O <=> 2-Chloromaleylacetate (R05511, EC 3.1.1.45). Catalysed by carboxymethylenebutenolidase: PTT_11707.
* trans-4-Carboxymethylenebut-2-en-4-olide <=> 2-Maleylacetate. trans-4-Carboxymethylenebut-2-en-4-olide + H2O <=> 2-Maleylacetate (R06838, EC 3.1.1.45). Catalysed by carboxymethylenebutenolidase: PTT_11707.
* 2,5-Dichloro-carboxymethylenebut-2-en-4-olide <=> 2,5-Dichloro-4-oxohex-2-enedioate. 2,5-Dichloro-carboxymethylenebut-2-en-4-olide + H2O <=> 2,5-Dichloro-4-oxohex-2-enedioate (R06835, EC 3.1.1.45). Catalysed by carboxymethylenebutenolidase: PTT_11707.
* 1-Hydroxymethylnaphthalene <=> 1-Naphthaldehyde. 1-Hydroxymethylnaphthalene + NAD+ <=> 1-Naphthaldehyde + NADH + H+ (R06917, EC 1.1.1.1). Catalysed by S-(hydroxymethyl)glutathione dehydrogenase / alcohol dehydrogenase: PTT_05481; alcohol dehydrogenase, propanol-preferring: PTT_05272, PTT_10213, PTT_15086, PTT_17745.
* (2-Naphthyl)methanol <=> 2-Naphthaldehyde. (2-Naphthyl)methanol + NAD+ <=> 2-Naphthaldehyde + NADH + H+ (R06927, EC 1.1.1.1). Catalysed by S-(hydroxymethyl)glutathione dehydrogenase / alcohol dehydrogenase: PTT_05481; alcohol dehydrogenase, propanol-preferring: PTT_05272, PTT_10213, PTT_15086, PTT_17745.
* 2-Phenylacetamide <=> Phenylacetic acid. 2-Phenylacetamide + H2O <=> Phenylacetic acid + Ammonia (R02540, EC 3.5.1.4). Catalysed by amidase: PTT_01530, PTT_06758, PTT_06986, PTT_07494, PTT_10462, PTT_11326, PTT_12691, PTT_18352, PTT_19436, PTT_19753, PTT_19760, PTT_20250.
* Phenylacetonitrile <=> Phenylacetic acid. Phenylacetonitrile + 2 H2O <=> Phenylacetic acid + Ammonia (R07855, EC 3.5.5.1). Catalysed by nitrilase: PTT_06935, PTT_09473, PTT_10141, PTT_11435.
* Benzonitrile <=> Benzoate. Benzonitrile + 2 H2O <=> Benzoate + Ammonia (R05591, EC 3.5.5.1). Catalysed by nitrilase: PTT_06935, PTT_09473, PTT_10141, PTT_11435.
* Benzamide <=> Benzoate. Benzamide + H2O <=> Benzoate + Ammonia (R05590, EC 3.5.1.4). Catalysed by amidase: PTT_01530, PTT_06758, PTT_06986, PTT_07494, PTT_10462, PTT_11326, PTT_12691, PTT_18352, PTT_19436, PTT_19753, PTT_19760, PTT_20250.
* 3-Fluorocatechol <=> 2-Fluoro-cis,cis-muconate. 3-Fluorocatechol + Oxygen <=> 2-Fluoro-cis,cis-muconate (R08114, EC 1.13.11.1). Catalysed by catechol 1,2-dioxygenase: PTT_12394, PTT_18719.
* 5-Fluoromuconolactone <=> 2-Maleylacetate. 5-Fluoromuconolactone + H2O <=> 2-Maleylacetate + Hydrofluoric acid (R08120, EC 3.1.1.45). Catalysed by carboxymethylenebutenolidase: PTT_11707.
* 4-Fluorocatechol <=> 3-Fluoro-cis,cis-muconate. 4-Fluorocatechol + Oxygen <=> 3-Fluoro-cis,cis-muconate (R08115, EC 1.13.11.1). Catalysed by catechol 1,2-dioxygenase: PTT_12394, PTT_18719.
* 4-Fluoromuconolactone <=> 2-Maleylacetate. 4-Fluoromuconolactone + H2O <=> 2-Maleylacetate + Hydrofluoric acid (R08121, EC 3.1.1.45). Catalysed by carboxymethylenebutenolidase: PTT_11707.
* Tetrachlorocatechol <=> Tetrachloro-cis,cis-muconate. Tetrachlorocatechol + Oxygen <=> Tetrachloro-cis,cis-muconate (R09134, EC 1.13.11.1). Catalysed by catechol 1,2-dioxygenase: PTT_12394, PTT_18719.
* 2,3,5-Trichlorodienelactone <=> 2,3,5-Trichloromaleylacetate. 2,3,5-Trichlorodienelactone + H2O <=> 2,3,5-Trichloromaleylacetate (R09136, EC 3.1.1.45). Catalysed by carboxymethylenebutenolidase: PTT_11707.
* 3-Chloro-2-methyldienelactone <=> 3-Chloro-2-methylmaleylacetate. 3-Chloro-2-methyldienelactone + H2O <=> 3-Chloro-2-methylmaleylacetate (R09220, EC 3.1.1.45). Catalysed by carboxymethylenebutenolidase: PTT_11707.
* 2-Chloro-5-methyl-cis-dienelactone <=> 2-Chloro-5-methylmaleylacetate. 2-Chloro-5-methyl-cis-dienelactone + H2O <=> 2-Chloro-5-methylmaleylacetate (R09222, EC 3.1.1.45). Catalysed by carboxymethylenebutenolidase: PTT_11707.
* 1D-chiro-Inositol <=> 1-Keto-D-chiro-inositol. 1D-chiro-Inositol + NAD+ <=> 1-Keto-D-chiro-inositol + NADH + H+ (R09951, EC 1.1.1.369). Catalysed by myo-inositol 2-dehydrogenase / D-chiro-inositol 1-dehydrogenase: PTT_19222.
* L-Rhamnose <=> L-Rhamnono-1,4-lactone. L-Rhamnose + NADP+ <=> L-Rhamnono-1,4-lactone + NADPH + H+ (R10788, EC 1.1.1.377, 1.1.1.378). Catalysed by L-rhamnose 1-dehydrogenase: PTT_09742.
* L-Rhamnose <=> L-Rhamnono-1,4-lactone. L-Rhamnose + NAD+ <=> L-Rhamnono-1,4-lactone + NADH + H+ (R10995, EC 1.1.1.378). Catalysed by L-rhamnose 1-dehydrogenase: PTT_09742.
* Guanidine <=> Carboxyguanidine. ATP + Guanidine + HCO3- <=> ADP + Orthophosphate + Carboxyguanidine (R13626, EC 6.3.4.26). Catalysed by urea/guanidine carboxylase: PTT_09186.

Other genes on the map
* PTT_06688: hypothetical protein [K01796; EC 5.1.99.4]

Modules complete in this genome
* Formaldehyde assimilation, xylulose monophosphate pathway (M00344)
* Pentose phosphate pathway (Pentose phosphate cycle) (M00004)
* Pentose phosphate pathway, oxidative phase, glucose-6P => ribulose-5P (M00006)
* Pentose phosphate pathway, non-oxidative phase, fructose-6P => ribose-5P (M00007)
* Assimilatory sulfate reduction, sulfate => H2S (M00176)
* Galacturonate degradation, fungi, galacturonate => glycerol (M00630)
* Assimilatory nitrate reduction, nitrate => ammonia (M00531)
